One subsystem of SRR9220250.asm1 (Gibbons-Lab/2021_microbiome_course_data), a genome-scale metabolic model of an organism or community that the file does not name: 83 reactions and 44 genes.
The model file names no subsystems; reactions are grouped by the subsystem or pathway that their identifiers have in BiGG, VMH, KEGG or MetaCyc, so a group may be only a fragment of its pathway.

reaction | equation | compartment | EC | gene rule | PMID
Adenine deaminase | Adenine + H2O + H+ => Hypoxanthine + Ammonium | cytosol | 3.5.4.2 | k141_81_42 | -
Hypoxanthine phosphoribosyltransferase (Hypoxanthine) | Hypoxanthine + 5-Phospho-alpha-D-ribose 1-diphosphate => IMP + Diphosphate | cytosol | 2.4.2.8 | k141_24_79 | -
Purine-nucleoside phosphorylase (Inosine) | Inosine + Phosphate <=> Hypoxanthine + Alpha-D-Ribose 1-phosphate | cytosol | 2.4.2.1, 2.4.2.15 | - | -
Purine-nucleoside phosphorylase (Deoxyinosine) | Deoxyinosine + Phosphate <=> 2-Deoxy-D-ribose 1-phosphate + Hypoxanthine | cytosol | 2.4.2.1, 2.4.2.4 | - | -
Thymidine phosphorylase | Phosphate + Thymidine <=> 2-Deoxy-D-ribose 1-phosphate + Thymine | cytosol | 2.4.2.2, 2.4.2.4 | - | -
Pyrimidine-nucleoside phosphorylase (uracil) | Phosphate + Uridine <=> Alpha-D-Ribose 1-phosphate + Uracil | cytosol | 2.4.2.2, 2.4.2.3 | - | -
Dihydrouracil dehydrogenase (NAD) | 5,6-dihydrouracil + Nicotinamide adenine dinucleotide <=> H+ + Nicotinamide adenine dinucleotide - reduced + Uracil | cytosol | 1.3.1.1 | k141_33_9 | -
Uracil phosphoribosyltransferase | 5-Phospho-alpha-D-ribose 1-diphosphate + Uracil => Diphosphate + UMP | cytosol | 2.4.2.9 | k141_39_15 | -
UMP kinase | ATP + UMP <=> ADP + UDP | cytosol | 2.7.4.14, 2.7.4.22, 2.7.4.4 | k141_10_22 or k141_61_38 or (k141_10_22 and k141_61_38) | -
Adenylate kinase | AMP + ATP <=> 2 ADP | cytosol | 2.7.4.3 | k141_24_1 | -
Adentylate kinase (GTP) | AMP + GTP <=> ADP + GDP | cytosol | 2.7.4.10, 2.7.4.4 | k141_24_1 | -
Adenylate cyclase | ATP => CAMP + Diphosphate | cytosol | 4.6.1.1 | k141_46_65 | -
3',5'-cyclic-nucleotide phosphodiesterase | CAMP + H2O => AMP + H+ | cytosol | 3.1.4.17, 3.1.4.53 | - | -
Adenosine kinase | Adenosine + ATP => ADP + AMP + H+ | cytosol | 2.7.1.20, 2.7.1.74 | k141_24_1 | -
ADPribose diphosphatase | ADPribose + H2O => AMP + 2 H+ + Alpha-D-Ribose 5-phosphate | cytosol | 3.6.1.13 | k141_34_25 or k141_47_12 | -
Adenine phosphoribosyltransferase | Adenine + 5-Phospho-alpha-D-ribose 1-diphosphate => AMP + Diphosphate | cytosol | 2.4.2.7, 2.4.2.8 | k141_24_79 or k141_61_30 | -
Ap4A synthetase | 2 ATP + H+ => P1,P4-Bis(5'-adenosyl) tetraphosphate + Diphosphate | cytosol | 2.7.7 | k141_24_50 | -
Ap4A hydrolase | P1,P4-Bis(5'-adenosyl) tetraphosphate + H2O => 2 ADP + 2 H+ | cytosol | 3.6.1.41 | - | -
ATP amine hydrolysis (spontaneous) | ATP + H2O + H+ => ITP + Ammonium | cytosol | 3.5.4.17, 3.5.4.18 | none (spontaneous) | -
Adentylate kinase (ITP) | AMP + ITP <=> ADP + IDP | cytosol | - | k141_24_1 | -
Nucleoside triphosphate pyrophosphorylase (itp) | H2O + ITP => H+ + IMP + Diphosphate | cytosol | 3.6.1.-, 3.6.1.8, 3.6.1.9 | k141_67_53 or k141_80_55 | -
Cytosine deaminase | Cytosine + H2O + H+ => Ammonium + Uracil | cytosol | 3.5.4.1 | k141_30_28 or k141_82_18 | -
Cytidylate kinase (CMP) | ATP + CMP <=> ADP + CDP | cytosol | 2.7.4.14, 2.7.4.25 | k141_61_38 | -
Nucleoside-diphosphate kinase (ATP:CDP) | ATP + CDP <=> ADP + CTP | cytosol | 2.7.4.6 | k141_24_1 | -
Nucleoside-triphosphatase (CTP) | CTP + H2O => CDP + H+ + Phosphate | cytosol | 3.6.1.15, 3.6.1.5 | k141_80_56 | -
Pyruvate kinase(4) | CDP + H+ + Phosphoenolpyruvate => CTP + Pyruvate | cytosol | 2.7.1.40 | k141_47_11 | -
Nucleoside triphosphate pyrophosphorylase (ctp) | CTP + H2O => CMP + H+ + Diphosphate | cytosol | 3.6.1.65, 3.6.1.8, 3.6.1.9 | k141_81_37 | -
Ribonucleoside triphosphate reductase  CTP | CTP + Reduced thioredoxin => DCTP + H2O + Oxidized thioredoxin | cytosol | 1.17.4.2 | k141_26_10 or k141_83_57 or (k141_26_10 and k141_26_9) | -
DCTP deaminase | DCTP + H2O + H+ => DUTP + Ammonium | cytosol | 3.5.4.13 | k141_82_22 | -
DUTP diphosphatase | DUTP + H2O => DUMP + H+ + Diphosphate | cytosol | 3.6.1.-, 3.6.1.23, 3.6.1.9 | k141_22_7 or k141_67_53 or k141_80_55 | -
Thymidylate synthase | DUMP + 5,10-Methylenetetrahydrofolate => 7,8-Dihydrofolate + DTMP | cytosol | 2.1.1.45 | k141_24_62 | -
DTMP kinase | ATP + DTMP <=> ADP + DTDP | cytosol | 2.7.4.12, 2.7.4.13, 2.7.4.9 | k141_60_54 | -
Nucleoside-diphosphate kinase (ATP:dTDP) | ATP + DTDP <=> ADP + DTTP | cytosol | 2.7.4.6 | k141_24_1 | -
Uridylate kinase (dUMP) | ATP + DUMP <=> ADP + DUDP | cytosol | 2.7.4.13, 2.7.4.4, 2.7.4.9 | k141_10_22 or k141_60_54 or k141_61_38 | -
Nucleoside-diphosphate kinase (ATP:dUDP) | ATP + DUDP <=> ADP + DUTP | cytosol | 2.7.4.6 | k141_24_1 | -
Nucleoside-diphosphate kinase (ATP:dCDP) | ATP + DCDP <=> ADP + DCTP | cytosol | 2.7.4.6 | k141_24_1 | -
Nucleoside triphosphate pyrophosphorylase (dctp) | DCTP + H2O => DCMP + H+ + Diphosphate | cytosol | 3.6.1.12, 3.6.1.65, 3.6.1.9 | k141_81_37 | -
Cytidylate kinase (dCMP) | ATP + DCMP <=> ADP + DCDP | cytosol | 2.7.4.13, 2.7.4.14, 2.7.4.25 | k141_61_38 | -
Ribonucleoside-triphosphate reductase (CTP) (flavodoxin) | CTP + Flavodoxin (reduced) - obsolete => DCTP + Flavodoxin (oxidized) - obsolete + H2O | cytosol | - | k141_26_10 or (k141_26_10 and k141_26_9) | -
Ribonucleoside-diphosphate reductase (CDP) | CDP + Reduced thioredoxin => DCDP + H2O + Oxidized thioredoxin | cytosol | 1.17.4.1 | k141_83_57 or k141_87_5 or (k141_87_3 and k141_87_5) or (k141_87_3 and k141_87_5 and k141_87_6) | -
Ribonucleoside-diphosphate reductase (CDP) (glutaredoxin) | CDP + Glutaredoxin (reduced) => DCDP + Glutaredoxin (oxidized) + H2O | cytosol | - | k141_87_3 and k141_87_5 | -
Deoxyadenylate kinase | ATP + DAMP <=> ADP + DADP | cytosol | 2.7.4.11, 2.7.4.13, 2.7.4.3 | k141_24_1 | -
Nucleoside-diphosphate kinase (ATP:dADP) | ATP + DADP <=> ADP + DATP | cytosol | 2.7.4.6 | k141_24_1 | -
DATP amine hydrolysis (spontaneous) | DATP + H2O + H+ => DITP(4-) + Ammonium | cytosol | - | none (spontaneous) | -
Nucleoside triphosphate pyrophosphorylase (ditp) | DITP(4-) + H2O => DIMP C10H12N4O7P + H+ + Diphosphate | cytosol | 3.6.1.-, 3.6.1.66 | k141_67_53 or k141_80_55 | -
5'-nucleotidase (dIMP) | DIMP C10H12N4O7P + H2O => Deoxyinosine + Phosphate | cytosol | - | - | -
Diguanylate cyclase | 2 GTP => Cyclic diguanosine monophosphate + 2 Diphosphate | cytosol | - | k141_30_1 or k141_30_7 or k141_50_110 or k141_50_111 | -
GTP diphosphohydrolase | GTP + 2 H2O => GMP + 2 H+ + 2 Phosphate | cytosol | 3.6.1.5 | k141_22_6 | -
Guanylate kinase (GMP:ATP) | ATP + GMP <=> ADP + GDP | cytosol | 2.7.4.8 | k141_73_58 | -
GTP amine hydrolysis (spontaneous) | GTP + H2O + H+ => Ammonium + XTP | cytosol | - | none (spontaneous) | -
Nucleoside triphosphate pyrophosphorylase (xtp) | H2O + XTP => H+ + Diphosphate + Xanthosine 5'-phosphate | cytosol | 3.6.1.-, 3.6.1.66 | k141_67_53 or k141_80_55 | -
Guanine deaminase | Guanine + H2O + H+ => Ammonium + Xanthine | cytosol | 3.5.4.3 | k141_82_18 | -
Xanthine phosphoribosyltransferase | 5-Phospho-alpha-D-ribose 1-diphosphate + Xanthine => Diphosphate + Xanthosine 5'-phosphate | cytosol | 2.4.2.22, 2.4.2.8 | k141_24_79 or k141_67_12 | -
Guanine phosphoribosyltransferase | Guanine + 5-Phospho-alpha-D-ribose 1-diphosphate => GMP + Diphosphate | cytosol | 2.4.2.22, 2.4.2.7, 2.4.2.8 | k141_24_79 or k141_61_30 | -
Inosine hydrolase | H2O + Inosine => Hypoxanthine + D-Ribose | cytosol | 3.2.2.1, 3.2.2.2, 3.2.2.8 | k141_50_119 or k141_77_9 | -
Linear diguanylate phosphodiesterase | 5-Phosphoguanylyl(3->5)guanosine + H2O => 2 GMP + H+ | cytosol | - | - | -
Nucleoside-diphosphate kinase (ATP:GDP) | ATP + GDP <=> ADP + GTP | cytosol | 2.7.4.6 | k141_24_1 | -
Nucleoside-diphosphate kinase (ATP:UDP) | ATP + UDP <=> ADP + UTP | cytosol | 2.7.4.6 | k141_24_1 | -
Nucleoside triphosphate pyrophosphorylase (utp) | H2O + UTP => H+ + Diphosphate + UMP | cytosol | 3.6.1.8, 3.6.1.9 | k141_67_53 or k141_80_55 | -
Ribonucleoside triphosphate reductase  UTP | Reduced thioredoxin + UTP => DUTP + H2O + Oxidized thioredoxin | cytosol | 1.17.4.2 | k141_26_10 or k141_83_57 or (k141_26_10 and k141_26_9) | -
Ribonucleoside-triphosphate reductase (UTP) (flavodoxin) | Flavodoxin (reduced) - obsolete + UTP => DUTP + Flavodoxin (oxidized) - obsolete + H2O | cytosol | - | k141_26_10 or (k141_26_10 and k141_26_9) | -
Nicotinate-nucleotide adenylyltransferase | ATP + H+ + Nicotinate D-ribonucleotide <=> Deamino-NAD+ + Diphosphate | cytosol | 2.7.7.1, 2.7.7.18 | k141_90_34 | -
Nucleoside-triphosphatase (GTP) | GTP + H2O => GDP + H+ + Phosphate | cytosol | 3.6.1.15, 3.6.1.5, 3.6.5.1, 3.6.5.2, 3.6.5.3, 3.6.5.4, 3.6.5.5, 3.6.5.6 | k141_1_35 or k141_24_15 or k141_90_103 or (k141_90_102 and k141_90_103) | -
Nucleoside triphosphate pyrophosphorylase (gtp) | GTP + H2O => GMP + H+ + Diphosphate | cytosol | 3.6.1.-, 3.6.1.8, 3.6.1.9 | k141_67_53 or k141_80_55 or k141_87_5 | -
Nucleoside triphosphate tripolyhydrolase | GTP + H2O => Guanosine + Inorganic triphosphate | cytosol | - | k141_90_154 | -
Pyruvate kinase(2) | H+ + Phosphoenolpyruvate + UDP => Pyruvate + UTP | cytosol | 2.7.1.40 | k141_47_11 | -
Pyruvate kinase(3) | GDP + H+ + Phosphoenolpyruvate => GTP + Pyruvate | cytosol | 2.7.1.40 | k141_47_11 | -
Ribonucleoside-diphosphate reductase (ADP) | ADP + Reduced thioredoxin => DADP + H2O + Oxidized thioredoxin | cytosol | 1.17.4.1 | k141_83_57 or k141_87_5 or (k141_87_3 and k141_87_5) or (k141_87_3 and k141_87_5 and k141_87_6) | -
Ribonucleoside-diphosphate reductase (ADP) (glutaredoxin) | ADP + Glutaredoxin (reduced) => DADP + Glutaredoxin (oxidized) + H2O | cytosol | - | k141_87_3 and k141_87_5 | -
Ribonucleoside-diphosphate reductase (GDP) | GDP + Reduced thioredoxin => DGDP + H2O + Oxidized thioredoxin | cytosol | 1.17.4.1 | k141_83_57 or k141_87_5 or (k141_87_3 and k141_87_5) or (k141_87_3 and k141_87_5 and k141_87_6) | -
Deoxyguanylate kinase (dGMP:ATP) | ATP + DGMP <=> ADP + DGDP | cytosol | 2.7.4.12, 2.7.4.13, 2.7.4.8 | k141_73_58 | -
Nucleoside-diphosphate kinase (ATP:dGDP) | ATP + DGDP <=> ADP + DGTP | cytosol | 2.7.4.6 | k141_24_1 | -
Nucleoside triphosphate pyrophosphorylase (dgtp) | DGTP + H2O => DGMP + H+ + Diphosphate | cytosol | 3.6.1.-, 3.6.1.19, 3.6.1.9 | k141_67_53 or k141_80_55 | -
Nucleoside triphosphate tripolyhydrolase | DGTP + H2O => Deoxyguanosine + Inorganic triphosphate | cytosol | 3.1.5.1 | k141_90_154 | -
Ribonucleoside-diphosphate reductase (GDP) (glutaredoxin) | GDP + Glutaredoxin (reduced) => DGDP + Glutaredoxin (oxidized) + H2O | cytosol | - | k141_87_3 and k141_87_5 | -
Ribonucleoside-diphosphate reductase (UDP) | Reduced thioredoxin + UDP => DUDP + H2O + Oxidized thioredoxin | cytosol | 1.17.4.1 | k141_83_57 or k141_87_5 or (k141_87_3 and k141_87_5) or (k141_87_3 and k141_87_5 and k141_87_6) | -
Ribonucleoside-diphosphate reductase (UDP) (glutaredoxin) | Glutaredoxin (reduced) + UDP => DUDP + Glutaredoxin (oxidized) + H2O | cytosol | - | k141_87_3 and k141_87_5 | -
Ribonucleoside triphosphate reductase  ATP | ATP + Reduced thioredoxin => DATP + H2O + Oxidized thioredoxin | cytosol | 1.17.4.2 | k141_26_10 or k141_83_57 or (k141_26_10 and k141_26_9) | -
Ribonucleoside-triphosphate reductase (ATP) (flavodoxin) | ATP + Flavodoxin (reduced) - obsolete => DATP + Flavodoxin (oxidized) - obsolete + H2O | cytosol | - | k141_26_10 or (k141_26_10 and k141_26_9) | -
Ribonucleoside triphosphate reductase  GTP | GTP + Reduced thioredoxin => DGTP + H2O + Oxidized thioredoxin | cytosol | 1.17.4.2 | k141_26_10 or k141_83_57 or (k141_26_10 and k141_26_9) | -
Ribonucleoside-triphosphate reductase (GTP) (flavodoxin) | Flavodoxin (reduced) - obsolete + GTP => DGTP + Flavodoxin (oxidized) - obsolete + H2O | cytosol | - | k141_26_10 or (k141_26_10 and k141_26_9) | -
Thymidine kinase (ATP:thymidine) | ATP + Thymidine => ADP + DTMP + H+ | cytosol | 2.7.1.145, 2.7.1.21 | k141_60_54 | -
Xanthosine hydrolase | H2O + Xanthosine => D-Ribose + Xanthine | cytosol | 3.2.2.1 | k141_77_9 | -

Subsystem: Nucleotide Salvage Pathway